Cysteine and methionine metabolism in Chlamydia pneumoniae J138
Subsystem of 138677.3 (emmamglass/PATHGENN), a genome-scale metabolic model of Chlamydia pneumoniae J138. It holds 9 reactions and 6 genes.
The model file names no subsystems; reactions are grouped by the subsystem or pathway that their identifiers have in BiGG, VMH, KEGG or MetaCyc, so a group may be only a fragment of its pathway.
Identifiers like asl:Aeqsu_0346 are KEGG genes, often of other species, which seem to stand in for this genome's matching genes.

reaction | equation | compartment | EC | gene rule | PMID
rxn30734_c: 5'-methylthioadenosine nucleosidase | 5-Methylthioadenosine + H2O ⇌ 5-Methylthio-D-ribose + Adenine | cytosol | 3.2.2.16, 3.2.2.9 | asl:Aeqsu_0346 | -
rxn00143_c: S-Adenosyl-L-homocysteine homocysteinylribohydrolase | S-Adenosyl-homocysteine + H2O ⇌ S-Ribosylhomocysteine + Adenine | cytosol | 3.2.2.9 | asl:Aeqsu_0346 | -
rxn35284_c: 5-Methyltetrahydropteroyltriglutamate---Homocysteine S-Methyltransferase | Homocysteine + 5-Methyltetrahydropteroyltri-L-glutamate → Tetrahydropteroyltri-L-glutamate + L-Methionine | cytosol | 2.1.1.14 | cpt:CpB0465 or cpa:CP_0630 | -
rxn04934_c: (R)-2-hydroxyacid:NAD+ oxidoreductase | (2R)-3-Sulfolactate + NAD ⇌ NADH + H+ + 3-Sulfopyruvate | cytosol | 1.1.1.272, 1.1.1.337 | cpn:CPn1028 | -
rxn33740_c: L-Cysteate:2-oxoglutarate aminotransferase | L-Cysteate + 2-Oxoglutarate ⇌ 3-Sulfopyruvate + L-Glutamate | cytosol | 2.6.1.1 | cpn:CPn0740 | -
rxn33295_c: 3-Sulfino-L-Alanine:2-Oxoglutarate Aminotransferase | 3-Sulfinoalanine + 2-Oxoglutarate ⇌ 3-Sulfinopyruvate + L-Glutamate | cytosol | 2.6.1.1 | cpn:CPn0740 | -
rxn34671_c: CGT | Mercaptopyruvate + L-Glutamate ⇌ L-Cysteine + 2-Oxoglutarate | cytosol | 2.6.1.1, 2.6.1.3 | cpn:CPn0740 | -
rxn00566_c: L-Cysteine Hydrogen-Sulfide-Lyase (Deaminating; Pyruvate-Forming) | H2O + L-Cysteine → NH3 + Pyruvate + H+ + H2S | cytosol | 4.1.99.1, 4.4.1.1, 4.4.1.28 | - | -
rxn35283_c: DNA (cytosine-5-)-methyltransferase | DNA cytosine + S-Adenosyl-L-methionine ⇌ DNA 5-methylcytosine + S-Adenosyl-homocysteine + H+ | cytosol | 2.1.1.37 | dsw:QR90_05065 | -

Genes: cpn:CPn0740, asl:Aeqsu_0346, cpt:CpB0465, cpa:CP_0630, cpn:CPn1028, dsw:QR90_05065